Peptide metabolism in Fusobacterium ulcerans ATCC 49185
Subsystem of AGORA2 Fusobacterium ulcerans ATCC 49185, a genome-scale metabolic model of Fusobacterium ulcerans ATCC 49185, version 2.01. It holds 18 reactions and 5 genes.

1. Hydrolysis of L-alanyl-L-aspartate, EC 3.4.11.23
   L-alanyl-L-aspartate + H2O <=> L-alanine + L-aspartate  (cytosol)
   Genes: (469617.3.peg.1711 and 469617.3.peg.3119) or 469617.3.peg.1941 or 469617.3.peg.2157 or 469617.3.peg.2723 or 469617.3.peg.2723

2. Hydrolysis of L-alanyl-L-glutamine, EC 3.4.11.23
   L-alanyl-L-glutamine + H2O <=> L-alanine + L-glutamine  (cytosol)
   Genes: (469617.3.peg.1711 and 469617.3.peg.3119) or 469617.3.peg.1941 or 469617.3.peg.2157 or 469617.3.peg.2723 or 469617.3.peg.2723

3. Hydrolysis of L-alanyl-L-glutamate, EC 3.4.11.23
   L-alanyl-L-glutamate + H2O <=> L-alanine + L-glutamate  (cytosol)
   Genes: (469617.3.peg.1711 and 469617.3.peg.3119) or 469617.3.peg.1941 or 469617.3.peg.2157 or 469617.3.peg.2723 or 469617.3.peg.2723

4. Hydrolysis of L-alanylglycine, EC 3.4.11.23
   L-alanylglycine + H2O <=> L-alanine + Glycine  (cytosol)
   Genes: (469617.3.peg.1711 and 469617.3.peg.3119) or 469617.3.peg.1941 or 469617.3.peg.2157 or 469617.3.peg.2723 or 469617.3.peg.2723

5. Hydrolysis of L-alanyl-L-histidine, EC 3.4.11.23
   L-alanyl-L-histidine + H2O <=> L-alanine + L-histidine  (cytosol)
   Genes: (469617.3.peg.1711 and 469617.3.peg.3119) or 469617.3.peg.1941 or 469617.3.peg.2157 or 469617.3.peg.2723 or 469617.3.peg.2723

6. Hydrolysis of L-alanyl-L-leucine, EC 3.4.11.23
   L-alanyl-L-leucine + H2O <=> L-alanine + L-leucine  (cytosol)
   Genes: (469617.3.peg.1711 and 469617.3.peg.3119) or 469617.3.peg.1941 or 469617.3.peg.2157 or 469617.3.peg.2723 or 469617.3.peg.2723

7. Hydrolysis of L-alanyl-L-threonine, EC 3.4.11.23
   L-alanyl-L-threonine + H2O <=> L-alanine + L-threonine  (cytosol)
   Genes: (469617.3.peg.1711 and 469617.3.peg.3119) or 469617.3.peg.1941 or 469617.3.peg.2157 or 469617.3.peg.2723 or 469617.3.peg.2723

8. Hydrolysis of L-methionyl-L-alanine, EC 3.4.11.23
   H2O + L-methionyl-L-alanine <=> L-alanine + L-methionine  (cytosol)
   Genes: (469617.3.peg.1711 and 469617.3.peg.3119) or 469617.3.peg.1941 or 469617.3.peg.2157 or 469617.3.peg.2723 or 469617.3.peg.2723

9. Hydrolysis of Glycyl-L-methionine, EC 3.4.11.23
   Glycyl-L-methionine + H2O <=> Glycine + L-methionine  (cytosol)
   Genes: (469617.3.peg.1711 and 469617.3.peg.3119) or 469617.3.peg.1941 or 469617.3.peg.2157 or 469617.3.peg.2723 or 469617.3.peg.2723

10. Hydrolysis of Glycyl-L-asparagine, EC 3.4.11.23
   Glycyl-L-asparagine + H2O <=> L-asparagine + Glycine  (cytosol)
   Genes: (469617.3.peg.1711 and 469617.3.peg.3119) or 469617.3.peg.1941 or 469617.3.peg.2157 or 469617.3.peg.2723 or 469617.3.peg.2723

11. Hydrolysis of Glycyl-L-aspartate, EC 3.4.11.23
   Glycyl-L-aspartate + H2O <=> L-aspartate + Glycine  (cytosol)
   Genes: (469617.3.peg.1711 and 469617.3.peg.3119) or 469617.3.peg.1941 or 469617.3.peg.2157 or 469617.3.peg.2723 or 469617.3.peg.2723

12. Hydrolysis of Glycyl-L-glutamine, EC 3.4.11.23
   Glycyl-L-glutamine + H2O <=> L-glutamine + Glycine  (cytosol)
   Genes: (469617.3.peg.1711 and 469617.3.peg.3119) or 469617.3.peg.1941 or 469617.3.peg.2157 or 469617.3.peg.2723 or 469617.3.peg.2723

13. Hydrolysis of Glycyl-L-glutamate, EC 3.4.11.23
   Glycyl-L-glutamate + H2O <=> L-glutamate + Glycine  (cytosol)
   Genes: (469617.3.peg.1711 and 469617.3.peg.3119) or 469617.3.peg.1941 or 469617.3.peg.2157 or 469617.3.peg.2723 or 469617.3.peg.2723

14. Hydrolysis of Glycylleucine, EC 3.4.11.2
   Glycylleucine + H2O <=> Glycine + L-leucine  (cytosol)
   Genes: (469617.3.peg.1711 and 469617.3.peg.3119) or 469617.3.peg.1941 or 469617.3.peg.2157 or 469617.3.peg.2723 or 469617.3.peg.2723

15. Hydrolysis of Glycylphenylalanine, EC 3.4.11.2
   Glycylphenylalanine + H2O <=> Glycine + L-phenylalanine  (cytosol)
   Genes: (469617.3.peg.1711 and 469617.3.peg.3119) or 469617.3.peg.1941 or 469617.3.peg.2157 or 469617.3.peg.2723 or 469617.3.peg.2723

16. Hydrolysis of Prolylglycine, EC 3.4.13.18
   Glycylproline + H2O <=> Glycine + L-proline  (cytosol)
   Genes: (469617.3.peg.1711 and 469617.3.peg.3119) or 469617.3.peg.1941 or 469617.3.peg.2157 or 469617.3.peg.2723 or 469617.3.peg.2723

17. Hydrolysis of Glycyl-L-tyrosine, EC 3.4.11.23
   Glycyl-L-tyrosine + H2O <=> Glycine + L-tyrosine  (cytosol)
   Genes: (469617.3.peg.1711 and 469617.3.peg.3119) or 469617.3.peg.1941 or 469617.3.peg.2157 or 469617.3.peg.2723 or 469617.3.peg.2723

18. Gly-Cys aminopeptidase
   Gly-Cys + H2O => L-cysteine + Glycine  (cytosol)
   Genes: (469617.3.peg.1711 and 469617.3.peg.3119) or 469617.3.peg.1941 or 469617.3.peg.2157 or 469617.3.peg.2723 or 469617.3.peg.2723